Purine synthesis in Klebsiella pneumoniae pneumoniae MGH78578
Subsystem of AGORA2 Klebsiella pneumoniae pneumoniae MGH78578, a genome-scale metabolic model of Klebsiella pneumoniae pneumoniae MGH78578, version 2.01. It holds 13 reactions and 11 genes.
Reactions are grouped by the subsystem they have in other AGORA2 strains.

1. adenylsuccinate lyase, EC 4.3.2.2
   N6-(1,2-Dicarboxyethyl)-AMP <=> AMP + Fumarate  (cytoplasm)
   Genes: 272620.3.peg.1157
   Rhea 16856; KEGG R01083; MetaNetX MNXR95493

2. adenylosuccinate lyase, EC 4.3.2.2
   (S)-2-[5-Amino-1-(5-phospho-D-ribosyl)imidazole-4-carboxamido]succinate <=> 5-Amino-1-(5-Phospho-D-ribosyl)imidazole-4-carboxamide + Fumarate  (cytoplasm)
   Genes: 272620.3.peg.1157
   MetaNetX MNXR95494

3. Phosphoribosylaminoimidazolecarboxamide Formyltransferase, EC 2.1.2.3
   10-Formyltetrahydrofolate + 5-Amino-1-(5-Phospho-D-ribosyl)imidazole-4-carboxamide <=> 5-Formamido-1-(5-phospho-D-ribosyl)imidazole-4-carboxamide + 5,6,7,8-Tetrahydrofolate  (cytoplasm)
   Genes: 272620.3.4410_12.peg
   Rhea 22195; KEGG R04560; MetaNetX MNXR95639

4. IMP Cyclohydrolase, EC 2.1.2.3, 3.5.4.10
   H2O + IMP <=> 5-Formamido-1-(5-phospho-D-ribosyl)imidazole-4-carboxamide  (cytoplasm)
   Genes: 272620.3.4410_12.peg
   Rhea 18448; KEGG R01127; MetaNetX MNXR100783

5. Glutamine Phosphoribosyldiphosphate Amidotransferase, EC 2.4.2.14
   L-glutamine + H2O + 5-Phospho-alpha-D-ribose 1-diphosphate => L-glutamate + Diphosphate + 5-Phospho-beta-D-ribosylamine  (cytoplasm)
   Genes: 272620.3.2712.peg
   Rhea 14908; KEGG R01072; MetaNetX MNXR100287

6. phosphoribosylglycinamide synthetase, EC 6.3.4.13
   ATP + Glycine + 5-Phospho-beta-D-ribosylamine => ADP + N1-(5-Phospho-D-ribosyl)glycinamide + H+ + phosphate  (cytoplasm)
   Genes: 272620.3.4409.peg
   MetaNetX MNXR69784

7. phosphoribosylglycinamide formyltransferase, irreversible, EC 2.1.2.2
   10-Formyltetrahydrofolate + N1-(5-Phospho-D-ribosyl)glycinamide => N2-Formyl-N1-(5-phospho-D-ribosyl)glycinamide + H+ + 5,6,7,8-Tetrahydrofolate  (cytoplasm)
   Genes: 272620.3.2831_3.peg
   MetaNetX MNXR2551

8. Phosphoribosylformylglycinamidine Synthase, EC 6.3.5.3
   ATP + N2-Formyl-N1-(5-phospho-D-ribosyl)glycinamide + L-glutamine + H2O => ADP + 2-(Formamido)-N1-(5-phospho-D-ribosyl)acetamidine + L-glutamate + H+ + phosphate  (cytoplasm)
   Genes: 272620.3.2890_5_6.peg or 272620.3.2890_5_6.peg
   MetaNetX MNXR103165

9. phosphoribosylaminoimidazole synthase, EC 6.3.3.1
   ATP + 2-(Formamido)-N1-(5-phospho-D-ribosyl)acetamidine => ADP + 5-amino-1-(5-phospho-D-ribosyl)imidazole + 2 H+ + phosphate  (cytoplasm)
   Genes: 272620.3.2830_8.peg
   MetaNetX MNXR103157

10. Phosphoribosylaminoimidazole carboxylase, EC 4.1.1.21
   5-amino-1-(5-phospho-D-ribosyl)imidazole + ATP + Bicarbonate => 5-amino-1-(5-phospho-D-ribosyl)imidazole-4-carboxylate + ADP + H+ + phosphate  (cytoplasm)
   Genes: 272620.3.483_15.peg
   MetaNetX MNXR79878

11. phosphoribosylaminoimidazolesuccinocarboxamide synthase, EC 6.3.2.6
   5-amino-1-(5-phospho-D-ribosyl)imidazole-4-carboxylate + L-aspartate + ATP => (S)-2-[5-Amino-1-(5-phospho-D-ribosyl)imidazole-4-carboxamido]succinate + ADP + H+ + phosphate  (cytoplasm)
   Genes: 272620.3.2816_10.peg
   MetaNetX MNXR103158

12. GAR transformylase-T, EC 2.1.2.-
   ATP + Formate + N1-(5-Phospho-D-ribosyl)glycinamide => ADP + N2-Formyl-N1-(5-phospho-D-ribosyl)glycinamide + H+ + phosphate  (cytoplasm)
   Genes: 272620.3.peg.2379
   MetaNetX MNXR2552

13. Insosine Kinase, EC 2.7.1.73
   ATP + Inosine => ADP + H+ + IMP  (cytoplasm)
   Genes: 272620.3.peg.464
   Rhea 21143; KEGG R01131; MetaNetX MNXR100845